AGORA2 Salmonella enterica subsp enterica serovar Montevideo str IA 2010008286: Glycerophospholipid metabolism (part 1 of 2)
Organism: Salmonella enterica subsp enterica serovar Montevideo str IA 2010008286
189 reactions and 27 genes.

1. 14-methyl-hexa-decanoyl-ACP[acyl-carrier-protein] transferase, EC 2.3.1.180
   14-methyl-hexa-decanoyl-ACP + CoA ⇌ acyl carrier protein + fa12coa,Anteiso-C17:0 CoA Anteisoheptadecanoyl-CoA  (cytosol)
   Genes: SEEM8286_RS39970
   MetaNetX MNXR53361

2. 2-methylbutanoyl-CoA[acyl-carrier-protein] transferase, EC 2.3.1.180
   2-methylbutanoyl-CoA(4-) + acyl carrier protein ⇌ 2-methylbutanoyl-ACP,2-methylbutyryl-ACP + CoA  (cytosol)
   Genes: SEEM8286_RS39970
   MetaNetX MNXR53357

3. 12-methyl-tetra-decanoyl-ACP[acyl-carrier-protein] transferase, EC 2.3.1.180
   12-methyl-tetra-decanoyl-ACP + CoA ⇌ acyl carrier protein + fa4coa,Anteiso-C15:0 CoA Anteisopentadecanoyl-CoA  (cytosol)
   Genes: SEEM8286_RS39970
   MetaNetX MNXR53360

4. 2-methylpropionyl-CoA[acyl-carrier-protein] transferase, EC 2.3.1.180
   acyl carrier protein + isobutyryl-CoA(4-) ⇌ 2-methylpropionyl-ACP,isobutyryl-ACP + CoA  (cytosol)
   Genes: SEEM8286_RS39970
   MetaNetX MNXR53359

5. 14-methyl-pentadecanoyl-ACP[acyl-carrier-protein] transferase, EC 2.3.1.180
   14-methyl-pentadecanoyl-ACP + CoA ⇌ acyl carrier protein + fa6coa,Iso-C16:0 CoA Isohexadecanoyl-CoA  (cytosol)
   Genes: SEEM8286_RS39970
   MetaNetX MNXR53365

6. 15-methyl-hexa-decanoyl-ACP[acyl-carrier-protein] transferase, EC 2.3.1.180
   15-methyl-hexa-decanoyl-ACP + CoA ⇌ acyl carrier protein + fa11coa, Iso-C17:0 CoA Isoheptadecanoyl-CoA  (cytosol)
   Genes: SEEM8286_RS39970
   MetaNetX MNXR53363

7. 13-methyl-tetra-decanoyl-ACP[acyl-carrier-protein] transferase, EC 2.3.1.180
   13-methyl-tetra-decanoyl-ACP + CoA ⇌ acyl carrier protein + fa3coa,Iso-C15:0 CoA Isopentadecanoyl-CoA  (cytosol)
   Genes: SEEM8286_RS39970
   MetaNetX MNXR53362

8. 12-methyl-tridecanoyl-ACP[acyl-carrier-protein] transferase, EC 2.3.1.180
   12-methyl-tridecanoyl-ACP + CoA ⇌ acyl carrier protein + fa1coa,Iso-C14:0 CoA Isotetradecanoyl-CoA  (cytosol)
   Genes: SEEM8286_RS39970
   MetaNetX MNXR53364

9. 3-methylbutanoyl-CoA[acyl-carrier-protein] transferase, EC 2.3.1.180
   acyl carrier protein + Isovaleryl-CoA ⇌ 3-methylbutanoyl-ACP,isovaleryl-ACP + CoA  (cytosol)
   Genes: SEEM8286_RS39970
   MetaNetX MNXR53358

10. hexadecanoyl-ACP[acyl-carrier-protein] transferase, EC 2.3.1.180
   CoA + Palmitoyl-ACP (n-C16:0ACP) ⇌ acyl carrier protein + Palmitoyl-CoA (n-C16:0CoA)  (cytosol)
   Genes: SEEM8286_RS39970
   MetaNetX MNXR78083

11. stearyl-ACP[acyl-carrier-protein] transferase, EC 2.3.1.180
   CoA + Octadecanoyl-ACP (n-C18:0ACP) ⇌ acyl carrier protein + Stearoyl-CoA (n-C18:0CoA)  (cytosol)
   Genes: SEEM8286_RS39970
   MetaNetX MNXR53368

12. tetradecanoyl-ACP[acyl-carrier-protein] transferase, EC 2.3.1.180
   CoA + Myristoyl-ACP (n-C14:0ACP) ⇌ acyl carrier protein + Tetradecanoyl-CoA (n-C14:0CoA)  (cytosol)
   Genes: SEEM8286_RS39970
   MetaNetX MNXR53366

13. myristoyl-1-acylglycerol-3-phosphate O-acyltransferase, EC 2.3.1.51
   1-tetradecanoyl-sn-glycerol 3-phosphate + Tetradecanoyl-CoA (n-C14:0CoA) → CoA + 1,2-ditetradecanoyl-sn-glycerol 3-phosphate  (cytosol)
   Genes: SEEM8286_RS27905
   MetaNetX MNXR94333

14. CDP-diacylglycerol synthetase (n-C14:0), EC 2.7.7.41
   CTP + H+ + 1,2-ditetradecanoyl-sn-glycerol 3-phosphate → CDP-1,2-ditetradecanoylglycerol + Diphosphate  (cytosol)
   Genes: SEEM8286_RS26695
   MetaNetX MNXR82152

15. CDP-Diacylglycerol pyrophostatase (n-C14:0), EC 3.6.1.26
   CDP-1,2-ditetradecanoylglycerol + H2O → CMP + 2 H+ + 1,2-ditetradecanoyl-sn-glycerol 3-phosphate  (cytosol)
   Genes: SEEM8286_RS36980 or SEEM8286_RS45975
   MetaNetX MNXR81884

16. Phosphatidylglycerol synthase (n-C14:0), EC 2.7.8.5
   CDP-1,2-ditetradecanoylglycerol + Glycerol 3-phosphate → CMP + H+ + Phosphatidylglycerophosphate (ditetradecanoyl, n-C14:0)  (cytosol)
   Genes: SEEM8286_RS43900
   MetaNetX MNXR69693

17. phosphatidylglycerol phosphate phosphatase (n-C14:0), EC 3.1.3.27
   H2O + Phosphatidylglycerophosphate (ditetradecanoyl, n-C14:0) → Phosphatidylglycerol (ditetradecanoyl, n-C14:0) + phosphate  (cytosol)
   Genes: SEEM8286_RS33175 or SEEM8286_RS42760
   MetaNetX MNXR94243

18. myristoyl-cardiolipin synthase, EC 2.7.8.-
   2 Phosphatidylglycerol (ditetradecanoyl, n-C14:0) ⇌ cardiolipin (tetratetradecanoyl, n-C14:0) + Glycerol  (cytosol)
   Genes: SEEM8286_RS42895 or SEEM8286_RS38560
   MetaNetX MNXR94338

19. palmitoyl-cardiolipin synthase, EC 2.7.8.-
   2 Phosphatidylglycerol (dihexadecanoyl, n-C16:0) ⇌ cardiolipin (tetrahexadecanoyl, n-C16:0) + Glycerol  (cytosol)
   Genes: SEEM8286_RS38560 or SEEM8286_RS42895
   MetaNetX MNXR80553

20. stearoyl-cardiolipin synthase, EC 2.7.8.-
   2 Phosphatidylglycerol (dioctadecanoyl, n-C18:0) ⇌ cardiolipin (tetraoctadecanoyl, n-C18:0) + Glycerol  (cytosol)
   Genes: SEEM8286_RS42895 or SEEM8286_RS38560
   MetaNetX MNXR80555

21. anteisopentadecanoyl-cardiolipin synthase, EC 2.7.8.-
   2 Phosphatidylglycerol (12-methyl-tetradecanoyl, anteiso-C15) ⇌ cardiolipin (12-methyl-tetradecanoyl, anteiso-C15) + Glycerol  (cytosol)
   Genes: SEEM8286_RS38560 or SEEM8286_RS42895
   MetaNetX MNXR80560

22. anteisoheptadecanoyl-cardiolipin synthase, EC 2.7.8.-
   2 Phosphatidylglycerol (14-methyl-hexadecanoyl, anteiso-C17) ⇌ cardiolipin (14-methyl-hexadecanoyl, anteiso-C17) + Glycerol  (cytosol)
   Genes: SEEM8286_RS42895 or SEEM8286_RS38560
   MetaNetX MNXR80557

23. isotetradecanoyl-cardiolipin synthase, EC 2.7.8.-
   2 Phosphatidylglycerol (12-methyltridecanoyl, iso-C14) ⇌ cardiolipin (12-methyl-tridecanoyl, iso-C14) + Glycerol  (cytosol)
   Genes: SEEM8286_RS42895 or SEEM8286_RS38560
   MetaNetX MNXR80558

24. isopentadecanoyl-cardiolipin synthase, EC 2.7.8.-
   2 Phosphatidylglycerol (13-methyltetradecanoyl, iso-C15) ⇌ cardiolipin (13-methyl-tetradecanoyl, iso-C15) + Glycerol  (cytosol)
   Genes: SEEM8286_RS38560 or SEEM8286_RS42895
   MetaNetX MNXR80559

25. isohexadecanoyl-cardiolipin synthase, EC 2.7.8.-
   2 Phosphatidylglycerol (14-methylpentadecanoyl, iso-C16) ⇌ cardiolipin (14-methyl-pentadecanoyl, iso-C16) + Glycerol  (cytosol)
   Genes: SEEM8286_RS42895 or SEEM8286_RS38560
   MetaNetX MNXR80561

26. isoheptadecanoyl-cardiolipin synthase, EC 2.7.8.-
   2 Phosphatidylglycerol (15-methyl-hexadecanoyl, iso-C17) ⇌ cardiolipin (15-methyl-hexadecanoyl, iso-C17) + Glycerol  (cytosol)
   Genes: SEEM8286_RS38560 or SEEM8286_RS42895
   MetaNetX MNXR80556

27. Glycerol dehydrogenase, EC 1.1.1.6
   Glycerol + NAD+ → glycerone + H+ + NADH  (cytosol)
   Genes: SEEM8286_RS36770 or SEEM8286_RS31745 or SEEM8286_RS33965
   MetaNetX MNXR69172

28. Glycerol Kinase, EC 2.7.1.30
   ATP + Glycerol → ADP + Glycerol 3-phosphate + H+  (cytosol)
   Genes: SEEM8286_RS36875
   Rhea 21647; KEGG R00847; MetaNetX MNXR100348

29. glycerol-3-phosphate acyltransferase (C12:0), EC 2.3.1.15
   Dodecanoyl-ACP (n-C12:0ACP) + Glycerol 3-phosphate → 1-acyl-sn-glycerol 3-phosphate(2-) + acyl carrier protein  (cytosol)
   Genes: SEEM8286_RS23820 or (SEEM8286_RS39960 and SEEM8286_RS27735)
   MetaNetX MNXR55513

30. 1-tetradecanoyl-sn-glycerol 3-phosphate O-acyltransferase (n-C12:0), EC 2.3.1.51
   1-acyl-sn-glycerol 3-phosphate(2-) + Dodecanoyl-ACP (n-C12:0ACP) → acyl carrier protein + 1,2-didodecanoyl-sn-glycerol 3-phosphate  (cytosol)
   Genes: SEEM8286_RS27905
   MetaNetX MNXR68311

31. CDP-diacylglycerol synthetase (n-C12:0), EC 2.7.7.41
   CTP + H+ + 1,2-didodecanoyl-sn-glycerol 3-phosphate → CDP-1,2-didodecanoylglycerol + Diphosphate  (cytosol)
   Genes: SEEM8286_RS26695
   MetaNetX MNXR68647

32. CDP-Diacylglycerol pyrophostatase (n-C12:0), EC 3.6.1.26
   CDP-1,2-didodecanoylglycerol + H2O → CMP + 2 H+ + 1,2-didodecanoyl-sn-glycerol 3-phosphate  (cytosol)
   Genes: SEEM8286_RS45975 or SEEM8286_RS36980
   MetaNetX MNXR68488

33. Phosphatidylglycerol synthase (n-C12:0), EC 2.7.8.5
   CDP-1,2-didodecanoylglycerol + Glycerol 3-phosphate → CMP + H+ + Phosphatidylglycerophosphate (didodecanoyl, n-C12:0)  (cytosol)
   Genes: SEEM8286_RS43900
   MetaNetX MNXR69692

34. phosphatidylglycerol phosphate phosphatase (n-C14:0), EC 3.1.3.27
   H2O + Phosphatidylglycerophosphate (didodecanoyl, n-C12:0) → Phosphatidylglycerol (didodecanoyl, n-C12:0) + phosphate  (cytosol)
   Genes: SEEM8286_RS33175 or SEEM8286_RS42760
   MetaNetX MNXR69680

35. Phosphatidylserine syntase (n-C12:0), EC 2.7.8.8
   CDP-1,2-didodecanoylglycerol + L-serine → CMP + H+ + phosphatidylserine (didodecanoyl, n-C12:0)  (cytosol)
   Genes: SEEM8286_RS34645
   MetaNetX MNXR69812

36. Phosphatidylserine decarboxylase (n-C12:0), EC 4.1.1.65
   H+ + phosphatidylserine (didodecanoyl, n-C12:0) → CO2 + phosphatidylethanolamine (didodecanoyl, n-C12:0)  (cytosol)
   Genes: SEEM8286_RS24385
   MetaNetX MNXR84034

37. Lysophospholipase L1 (2-acylglycerophosphotidate, n-C12:0), EC 3.1.1.5
   1-acyl-sn-glycerol 3-phosphate(2-) + H2O → laurate + Glycerol 3-phosphate + H+  (cytosol)
   Genes: SEEM8286_RS37630
   MetaNetX MNXR3269

38. glycerol-3-phosphate acyltransferase (C14:0), EC 2.3.1.15
   Glycerol 3-phosphate + Myristoyl-ACP (n-C14:0ACP) → 1-tetradecanoyl-sn-glycerol 3-phosphate + acyl carrier protein  (cytosol)
   Genes: SEEM8286_RS23820 or (SEEM8286_RS39960 and SEEM8286_RS27735)
   MetaNetX MNXR69065

39. 1-tetradecanoyl-sn-glycerol 3-phosphate O-acyltransferase (n-C14:0), EC 2.3.1.51
   1-tetradecanoyl-sn-glycerol 3-phosphate + Myristoyl-ACP (n-C14:0ACP) → acyl carrier protein + 1,2-ditetradecanoyl-sn-glycerol 3-phosphate  (cytosol)
   Genes: SEEM8286_RS27905
   MetaNetX MNXR81582

40. Lysophospholipase L1 (2-acylglycerophosphotidate, n-C14:0), EC 3.1.1.5
   1-tetradecanoyl-sn-glycerol 3-phosphate + H2O → Glycerol 3-phosphate + H+ + tetradecanoate (n-C14:0)  (cytosol)
   Genes: SEEM8286_RS37630
   MetaNetX MNXR3270

41. glycerol-3-phosphate acyltransferase (C14:1), EC 2.3.1.15
   Glycerol 3-phosphate + cis-tetradec-7-enoyl-[acyl-carrier protein] (n-C14:1) → 1-tetradec-7-enoyl-sn-glycerol 3-phosphate + acyl carrier protein  (cytosol)
   Genes: SEEM8286_RS23820 or (SEEM8286_RS39960 and SEEM8286_RS27735)
   MetaNetX MNXR69066

42. 1-tetradec-7-enoyl-sn-glycerol 3-phosphate O-acyltransferase (n-C14:1), EC 2.3.1.51
   1-tetradec-7-enoyl-sn-glycerol 3-phosphate + cis-tetradec-7-enoyl-[acyl-carrier protein] (n-C14:1) → acyl carrier protein + 1,2-ditetradec-7-enoyl-sn-glycerol 3-phosphate  (cytosol)
   Genes: SEEM8286_RS27905
   MetaNetX MNXR68313

43. CDP-diacylglycerol synthetase (n-C14:1), EC 2.7.7.41
   CTP + H+ + 1,2-ditetradec-7-enoyl-sn-glycerol 3-phosphate → CDP-1,2-ditetradec-7-enoylglycerol + Diphosphate  (cytosol)
   Genes: SEEM8286_RS26695
   MetaNetX MNXR68649

44. CDP-Diacylglycerol pyrophostatase (n-C14:1), EC 3.6.1.26
   CDP-1,2-ditetradec-7-enoylglycerol + H2O → CMP + 2 H+ + 1,2-ditetradec-7-enoyl-sn-glycerol 3-phosphate  (cytosol)
   Genes: SEEM8286_RS45975 or SEEM8286_RS36980
   MetaNetX MNXR68490

45. Phosphatidylglycerol synthase (n-C14:1), EC 2.7.8.5
   CDP-1,2-ditetradec-7-enoylglycerol + Glycerol 3-phosphate → CMP + H+ + Phosphatidylglycerophosphate (ditetradec-7-enoyl, n-C14:1)  (cytosol)
   Genes: SEEM8286_RS43900
   MetaNetX MNXR69694

46. phosphatidylglycerol phosphate phosphatase (n-C14:1), EC 3.1.3.27
   H2O + Phosphatidylglycerophosphate (ditetradec-7-enoyl, n-C14:1) → Phosphatidylglycerol (ditetradec-7-enoyl, n-C14:1) + phosphate  (cytosol)
   Genes: SEEM8286_RS33175 or SEEM8286_RS42760
   MetaNetX MNXR94244

47. Phosphatidylserine syntase (n-C14:1), EC 2.7.8.8
   CDP-1,2-ditetradec-7-enoylglycerol + L-serine → CMP + H+ + phosphatidylserine (ditetradec-7-enoyl, n-C14:1)  (cytosol)
   Genes: SEEM8286_RS34645
   MetaNetX MNXR69814

48. Phosphatidylserine decarboxylase (n-C14:1), EC 4.1.1.65
   H+ + phosphatidylserine (ditetradec-7-enoyl, n-C14:1) → CO2 + phosphatidylethanolamine (ditetradec-7-enoyl, n-C14:1)  (cytosol)
   Genes: SEEM8286_RS24385
   MetaNetX MNXR94266

49. Lysophospholipase L1 (2-acylglycerophosphotidate, n-C14:1), EC 3.1.1.5
   1-tetradec-7-enoyl-sn-glycerol 3-phosphate + H2O → Glycerol 3-phosphate + H+ + tetradecenoate (n-C14:1)  (cytosol)
   Genes: SEEM8286_RS37630
   MetaNetX MNXR69333

50. glycerol-3-phosphate acyltransferase (C16:0), EC 2.3.1.15
   Glycerol 3-phosphate + Palmitoyl-ACP (n-C16:0ACP) → 1-hexadecanoyl-sn-glycerol 3-phosphate + acyl carrier protein  (cytosol)
   Genes: SEEM8286_RS23820 or (SEEM8286_RS39960 and SEEM8286_RS27735)
   MetaNetX MNXR69067

51. palmitoyl-1-acylglycerol-3-phosphate O-acyltransferase, EC 2.3.1.51
   1-hexadecanoyl-sn-glycerol 3-phosphate + Palmitoyl-CoA (n-C16:0CoA) → CoA + 1,2-dihexadecanoyl-sn-glycerol 3-phosphate  (cytosol)
   Genes: SEEM8286_RS27905
   MetaNetX MNXR94332

52. CDP-diacylglycerol synthetase (n-C16:0), EC 2.7.7.41
   CTP + H+ + 1,2-dihexadecanoyl-sn-glycerol 3-phosphate → CDP-1,2-dihexadecanoylglycerol + Diphosphate  (cytosol)
   Genes: SEEM8286_RS26695
   MetaNetX MNXR82153

53. CDP-Diacylglycerol pyrophostatase (n-C16:0), EC 3.6.1.26
   CDP-1,2-dihexadecanoylglycerol + H2O → CMP + 2 H+ + 1,2-dihexadecanoyl-sn-glycerol 3-phosphate  (cytosol)
   Genes: SEEM8286_RS45975 or SEEM8286_RS36980
   MetaNetX MNXR81885

54. Phosphatidylglycerol synthase (n-C16:0), EC 2.7.8.5
   CDP-1,2-dihexadecanoylglycerol + Glycerol 3-phosphate → CMP + H+ + Phosphatidylglycerophosphate (dihexadecanoyl, n-C16:0)  (cytosol)
   Genes: SEEM8286_RS43900
   MetaNetX MNXR69695

55. phosphatidylglycerol phosphate phosphatase (n-C16:0), EC 3.1.3.27
   H2O + Phosphatidylglycerophosphate (dihexadecanoyl, n-C16:0) → Phosphatidylglycerol (dihexadecanoyl, n-C16:0) + phosphate  (cytosol)
   Genes: SEEM8286_RS33175 or SEEM8286_RS42760
   MetaNetX MNXR69683

56. Phosphatidylserine syntase (n-C16:0), EC 2.7.8.8
   CDP-1,2-dihexadecanoylglycerol + L-serine → CMP + H+ + phosphatidylserine (dihexadecanoyl, n-C16:0)  (cytosol)
   Genes: SEEM8286_RS34645
   MetaNetX MNXR69815

57. Phosphatidylserine decarboxylase (n-C16:0), EC 4.1.1.65
   H+ + phosphatidylserine (dihexadecanoyl, n-C16:0) → CO2 + phosphatidylethanolamine (dihexadecanoyl, n-C16:0)  (cytosol)
   Genes: SEEM8286_RS24385
   MetaNetX MNXR69804

58. 1-hexadecanoyl-sn-glycerol 3-phosphate O-acyltransferase (n-C16:0), EC 2.3.1.51
   1-hexadecanoyl-sn-glycerol 3-phosphate + Palmitoyl-ACP (n-C16:0ACP) → acyl carrier protein + 1,2-dihexadecanoyl-sn-glycerol 3-phosphate  (cytosol)
   Genes: SEEM8286_RS27905
   MetaNetX MNXR81583

59. Lysophospholipase L1 (2-acylglycerophosphotidate, n-C16:0), EC 3.1.1.5
   1-hexadecanoyl-sn-glycerol 3-phosphate + H2O → Glycerol 3-phosphate + H+ + Hexadecanoate (n-C16:0)  (cytosol)
   Genes: SEEM8286_RS37630
   MetaNetX MNXR69334

60. glycerol-3-phosphate acyltransferase (C16:1), EC 2.3.1.15
   Glycerol 3-phosphate + cis-hexadec-9-enoyl-[acyl-carrier protein] (n-C16:1) → 1-hexadec-9-enoyl-sn-glycerol 3-phosphate + acyl carrier protein  (cytosol)
   Genes: SEEM8286_RS23820 or (SEEM8286_RS27735 and SEEM8286_RS39960)
   MetaNetX MNXR82925

61. 1-hexadec-7-enoyl-sn-glycerol 3-phosphate O-acyltransferase (n-C16:1), EC 2.3.1.51
   1-hexadec-9-enoyl-sn-glycerol 3-phosphate + cis-hexadec-9-enoyl-[acyl-carrier protein] (n-C16:1) → acyl carrier protein + 1,2-dihexadec-9-enoyl-sn-glycerol 3-phosphate  (cytosol)
   Genes: SEEM8286_RS27905
   MetaNetX MNXR81585

62. CDP-diacylglycerol synthetase (n-C16:1), EC 2.7.7.41
   CTP + H+ + 1,2-dihexadec-9-enoyl-sn-glycerol 3-phosphate → CDP-1,2-dihexadec-9-enoylglycerol + Diphosphate  (cytosol)
   Genes: SEEM8286_RS26695
   MetaNetX MNXR68652

63. CDP-Diacylglycerol pyrophostatase (n-C16:1), EC 3.6.1.26
   CDP-1,2-dihexadec-9-enoylglycerol + H2O → CMP + 2 H+ + 1,2-dihexadec-9-enoyl-sn-glycerol 3-phosphate  (cytosol)
   Genes: SEEM8286_RS36980 or SEEM8286_RS45975
   MetaNetX MNXR68493

64. Phosphatidylglycerol synthase (n-C16:1), EC 2.7.8.5
   CDP-1,2-dihexadec-9-enoylglycerol + Glycerol 3-phosphate → CMP + H+ + Phosphatidylglycerophosphate (dihexadec-9-enoyl, n-C16:1)  (cytosol)
   Genes: SEEM8286_RS43900
   MetaNetX MNXR69697

65. phosphatidylglycerol phosphate phosphatase (n-C16:1), EC 3.1.3.27
   H2O + Phosphatidylglycerophosphate (dihexadec-9-enoyl, n-C16:1) → Phosphatidylglycerol (dihexadec-9-enoyl, n-C16:1) + phosphate  (cytosol)
   Genes: SEEM8286_RS33175 or SEEM8286_RS42760
   MetaNetX MNXR69685

66. Phosphatidylserine syntase (n-C16:1), EC 2.7.8.8
   CDP-1,2-dihexadec-9-enoylglycerol + L-serine → CMP + H+ + phosphatidylserine (dihexadec-9-enoyl, n-C16:1)  (cytosol)
   Genes: SEEM8286_RS34645
   MetaNetX MNXR69816

67. Phosphatidylserine decarboxylase (n-C16:1), EC 4.1.1.65
   H+ + phosphatidylserine (dihexadec-9-enoyl, n-C16:1) → CO2 + phosphatidylethanolamine (dihexadec-9enoyl, n-C16:1)  (cytosol)
   Genes: SEEM8286_RS24385
   MetaNetX MNXR84036

68. Lysophospholipase L1 (2-acylglycerophosphotidate, n-C16:1), EC 3.1.1.5
   1-hexadec-9-enoyl-sn-glycerol 3-phosphate + H2O → Glycerol 3-phosphate + H+ + Hexadecenoate (n-C16:1)  (cytosol)
   Genes: SEEM8286_RS37630
   MetaNetX MNXR80380

69. glycerol-3-phosphate acyltransferase (C18:0), EC 2.3.1.15
   Glycerol 3-phosphate + Octadecanoyl-ACP (n-C18:0ACP) → 1-octadecanoyl-sn-glycerol 3-phosphate + acyl carrier protein  (cytosol)
   Genes: SEEM8286_RS23820 or (SEEM8286_RS39960 and SEEM8286_RS27735)
   MetaNetX MNXR82926

70. stearoyl-1-acylglycerol-3-phosphate O-acyltransferase, EC 2.3.1.51
   1-octadecanoyl-sn-glycerol 3-phosphate + Stearoyl-CoA (n-C18:0CoA) → CoA + 1,2-dioctadecanoyl-sn-glycerol 3-phosphate  (cytosol)
   Genes: SEEM8286_RS27905
   MetaNetX MNXR94334

71. CDP-diacylglycerol synthetase (n-C18:0), EC 2.7.7.41
   CTP + H+ + 1,2-dioctadecanoyl-sn-glycerol 3-phosphate → CDP-1,2-dioctadecanoylglycerol + Diphosphate  (cytosol)
   Genes: SEEM8286_RS26695
   MetaNetX MNXR82154

72. CDP-Diacylglycerol pyrophostatase (n-C18:0), EC 3.6.1.26
   CDP-1,2-dioctadecanoylglycerol + H2O → CMP + 2 H+ + 1,2-dioctadecanoyl-sn-glycerol 3-phosphate  (cytosol)
   Genes: SEEM8286_RS45975 or SEEM8286_RS36980
   MetaNetX MNXR81886

73. Phosphatidylglycerol synthase (n-C18:0), EC 2.7.8.5
   CDP-1,2-dioctadecanoylglycerol + Glycerol 3-phosphate → CMP + H+ + Phosphatidylglycerophosphate (dioctadecanoyl, n-C18:0)  (cytosol)
   Genes: SEEM8286_RS43900
   MetaNetX MNXR69698

74. phosphatidylglycerol phosphate phosphatase (n-C18:0), EC 3.1.3.27
   H2O + Phosphatidylglycerophosphate (dioctadecanoyl, n-C18:0) → Phosphatidylglycerol (dioctadecanoyl, n-C18:0) + phosphate  (cytosol)
   Genes: SEEM8286_RS33175 or SEEM8286_RS42760
   MetaNetX MNXR69686

75. Phosphatidylserine syntase (n-C18:0), EC 2.7.8.8
   CDP-1,2-dioctadecanoylglycerol + L-serine → CMP + H+ + phosphatidylserine (dioctadecanoyl, n-C18:0)  (cytosol)
   Genes: SEEM8286_RS34645
   MetaNetX MNXR69817

76. Phosphatidylserine decarboxylase (n-C18:0), EC 4.1.1.65
   H+ + phosphatidylserine (dioctadecanoyl, n-C18:0) → CO2 + phosphatidylethanolamine (dioctadecanoyl, n-C18:0)  (cytosol)
   Genes: SEEM8286_RS24385
   MetaNetX MNXR69806

77. 1-octadecanoyl-sn-glycerol 3-phosphate O-acyltransferase (n-C18:0), EC 2.3.1.51
   1-octadecanoyl-sn-glycerol 3-phosphate + Octadecanoyl-ACP (n-C18:0ACP) → acyl carrier protein + 1,2-dioctadecanoyl-sn-glycerol 3-phosphate  (cytosol)
   Genes: SEEM8286_RS27905
   MetaNetX MNXR81586

78. Lysophospholipase L1 (2-acylglycerophosphotidate, n-C18:0), EC 3.1.1.5
   1-octadecanoyl-sn-glycerol 3-phosphate + H2O → Glycerol 3-phosphate + H+ + octadecanoate (n-C18:0)  (cytosol)
   Genes: SEEM8286_RS37630
   MetaNetX MNXR69336

79. glycerol-3-phosphate acyltransferase (C18:1), EC 2.3.1.15
   Glycerol 3-phosphate + cis-octadec-11-enoyl-[acyl-carrier protein] (n-C18:1) → 1-octadec-11-enoyl-sn-glycerol 3-phosphate + acyl carrier protein  (cytosol)
   Genes: SEEM8286_RS23820 or (SEEM8286_RS27735 and SEEM8286_RS39960)
   MetaNetX MNXR82928

80. 1-octadec-7-enoyl-sn-glycerol 3-phosphate O-acyltransferase (n-C18:1), EC 2.3.1.51
   1-octadec-11-enoyl-sn-glycerol 3-phosphate + cis-octadec-11-enoyl-[acyl-carrier protein] (n-C18:1) → acyl carrier protein + 1,2-dioctadec-11-enoyl-sn-glycerol 3-phosphate  (cytosol)
   Genes: SEEM8286_RS27905
   MetaNetX MNXR81588

81. CDP-diacylglycerol synthetase (n-C18:1), EC 2.7.7.41
   CTP + H+ + 1,2-dioctadec-11-enoyl-sn-glycerol 3-phosphate → CDP-1,2-dioctadec-11-enoylglycerol + Diphosphate  (cytosol)
   Genes: SEEM8286_RS26695
   MetaNetX MNXR68654

82. CDP-Diacylglycerol pyrophostatase (n-C18:1), EC 3.6.1.26
   CDP-1,2-dioctadec-11-enoylglycerol + H2O → CMP + 2 H+ + 1,2-dioctadec-11-enoyl-sn-glycerol 3-phosphate  (cytosol)
   Genes: SEEM8286_RS45975 or SEEM8286_RS36980
   MetaNetX MNXR68495

83. Phosphatidylglycerol synthase (n-C18:1), EC 2.7.8.5
   CDP-1,2-dioctadec-11-enoylglycerol + Glycerol 3-phosphate → CMP + H+ + Phosphatidylglycerophosphate (dioctadec-11-enoyl, n-C18:1)  (cytosol)
   Genes: SEEM8286_RS43900
   MetaNetX MNXR69699

84. phosphatidylglycerol phosphate phosphatase (n-C18:1), EC 3.1.3.27
   H2O + Phosphatidylglycerophosphate (dioctadec-11-enoyl, n-C18:1) → Phosphatidylglycerol (dioctadec-11-enoyl, n-C18:1) + phosphate  (cytosol)
   Genes: SEEM8286_RS33175 or SEEM8286_RS42760
   MetaNetX MNXR69687

85. Phosphatidylserine syntase (n-C18:1), EC 2.7.8.8
   CDP-1,2-dioctadec-11-enoylglycerol + L-serine → CMP + H+ + phosphatidylserine (dioctadec-11-enoyl, n-C18:1)  (cytosol)
   Genes: SEEM8286_RS34645
   MetaNetX MNXR69818

86. Phosphatidylserine decarboxylase (n-C18:1), EC 4.1.1.65
   H+ + phosphatidylserine (dioctadec-11-enoyl, n-C18:1) → CO2 + phosphatidylethanolamine (dioctadec-11-enoyl, n-C18:1)  (cytosol)
   Genes: SEEM8286_RS24385
   MetaNetX MNXR69807

87. Lysophospholipase L1 (2-acylglycerophosphotidate, n-C18:1), EC 3.1.1.5
   1-octadec-11-enoyl-sn-glycerol 3-phosphate + H2O → Glycerol 3-phosphate + H+ + octadecenoate (n-C18:1)  (cytosol)
   Genes: SEEM8286_RS37630
   MetaNetX MNXR69337

88. anteisopentadecanoyl-glycerol-3-phosphate O-acyltransferase, EC 2.3.1.15
   fa4coa,Anteiso-C15:0 CoA Anteisopentadecanoyl-CoA + Glycerol 3-phosphate + H+ → 1-anteisopentadecanoyl-sn-glycerol 3-phosphate (12-methyl-tetradecanoyl, anteiso-C15) + CoA  (cytosol)
   Genes: SEEM8286_RS23820 or (SEEM8286_RS39960 and SEEM8286_RS27735)
   MetaNetX MNXR28666

89. anteisopentadecanoyl-1-acylglycerol-3-phosphate O-acyltransferase, EC 2.3.1.51
   1-anteisopentadecanoyl-sn-glycerol 3-phosphate (12-methyl-tetradecanoyl, anteiso-C15) + fa4coa,Anteiso-C15:0 CoA Anteisopentadecanoyl-CoA → CoA + H+ + 1,2-dianteisopentadecanoyl-sn-glycerol 3-phosphate (12-methyl-tetradecanoyl, anteiso-C15)  (cytosol)
   Genes: SEEM8286_RS27905
   MetaNetX MNXR28675

90. anteisopentadecanoyl-phosphatidate cytidylyltransferase, EC 2.7.7.41
   CTP + H+ + 1,2-dianteisopentadecanoyl-sn-glycerol 3-phosphate (12-methyl-tetradecanoyl, anteiso-C15) → CDP-1,2-dianteisopentadecanoylglycerol (12-methyl-tetradecanoyl, anteiso-C15) + Diphosphate  (cytosol)
   Genes: SEEM8286_RS26695
   MetaNetX MNXR80505

91. anteisopentadecanoyl-CDPdiacylglycerolsn-glycerol-3-phosphate 3-phosphatidyltransferase, EC 2.7.8.5
   CDP-1,2-dianteisopentadecanoylglycerol (12-methyl-tetradecanoyl, anteiso-C15) + Glycerol 3-phosphate → CMP + H+ + Phosphatidylglycerophosphate (12-methyl-tetradecanoyl, anteiso-C15)  (cytosol)
   Genes: SEEM8286_RS43900
   MetaNetX MNXR28720

92. anteisopentadecanoyl-Phosphatidylglycerophosphate phosphohydrolase, EC 3.1.3.27
   H2O + Phosphatidylglycerophosphate (12-methyl-tetradecanoyl, anteiso-C15) → Phosphatidylglycerol (12-methyl-tetradecanoyl, anteiso-C15) + phosphate  (cytosol)
   Genes: SEEM8286_RS33175 or SEEM8286_RS42760
   MetaNetX MNXR28726

93. anteisopentadecanoyl-CDPdiacylglycerol-serine O-phosphatidyltransferase, EC 2.7.8.8
   CDP-1,2-dianteisopentadecanoylglycerol (12-methyl-tetradecanoyl, anteiso-C15) + L-serine → CMP + H+ + Phosphatidylserine (12-methyl-tetradecanoyl, anteiso-C15)  (cytosol)
   Genes: SEEM8286_RS34645
   MetaNetX MNXR28687

94. anteisopentadecanoyl-phosphatidylserine decarboxylase, EC 4.1.1.65
   H+ + Phosphatidylserine (12-methyl-tetradecanoyl, anteiso-C15) → CO2 + Phosphatidylethanolamine (12-methyl-tetradecanoyl, anteiso-C15)  (cytosol)
   Genes: SEEM8286_RS24385
   MetaNetX MNXR28693

95. anteisoheptadecanoyl-glycerol-3-phosphate O-acyltransferase, EC 2.3.1.15
   fa12coa,Anteiso-C17:0 CoA Anteisoheptadecanoyl-CoA + Glycerol 3-phosphate → 1-anteisoheptadecanoyl-sn-glycerol 3-phosphate (14-methyl-hexadecanoyl, anteiso-C17) + CoA  (cytosol)
   Genes: SEEM8286_RS23820 or (SEEM8286_RS39960 and SEEM8286_RS27735)
   MetaNetX MNXR28663

96. anteisoheptadecanoyl-1-acylglycerol-3-phosphate O-acyltransferase, EC 2.3.1.51
   1-anteisoheptadecanoyl-sn-glycerol 3-phosphate (14-methyl-hexadecanoyl, anteiso-C17) + fa12coa,Anteiso-C17:0 CoA Anteisoheptadecanoyl-CoA → CoA + 1,2-dianteisoheptadecanoyl-sn-glycerol 3-phosphate (14-methyl-hexadecanoyl, anteiso-C17)  (cytosol)
   Genes: SEEM8286_RS27905
   MetaNetX MNXR28671

97. anteisoheptadecanoyl-phosphatidate cytidylyltransferase, EC 2.7.7.41
   CTP + H+ + 1,2-dianteisoheptadecanoyl-sn-glycerol 3-phosphate (14-methyl-hexadecanoyl, anteiso-C17) → CDP-1,2-dianteisoheptadecanoylglycerol (14-methyl-hexadecanoyl, anteiso-C17) + Diphosphate  (cytosol)
   Genes: SEEM8286_RS26695
   MetaNetX MNXR80502